726.440 (emmamglass/PATHGENN): Drug metabolism - other enzymes
Organism: Haemophilus haemolyticus
9 reactions and 10 genes.
The model file names no subsystems; reactions are grouped by the subsystem or pathway that their identifiers have in BiGG, VMH, KEGG or MetaCyc, so a group may be only a fragment of its pathway.
The model names genes by KEGG entries, such as hhz:NCTC10839_00188. These are probably homologs, not this organism's own genes.

1. 5-fluorouridine:phosphate alpha-D-ribosyltransferase, EC 2.4.2.3
   Ribose 1-phosphate + 5-FU -> 5-Fluorouridine + Phosphate  (cytosol)
   Genes: hhz:NCTC10839_00188

2. ATP:5-fluorouridine 5'-phosphotransferase, EC 2.7.1.48
   ATP + 5-Fluorouridine <-> 5-Fluorouridine monophosphate + ADP + H+  (cytosol)
   Genes: abat:CFX1CAM_0174 or hhz:NCTC10839_00978

3. 5'-deoxy-5-fluorocytidine aminohydrolase, EC 3.5.4.5
   5'-Deoxy-5-fluorocytidine + H2O + H+ <-> Doxifluridine + NH3  (cytosol)
   Genes: hhz:NCTC10839_01569 or dau:Daud_2046

4. 6-Methylthiopurine 5'-Monophosphate Ribonucleotide:Diphosphate Phospho-D-Ribosyltransferase, EC 2.4.2.8
   6-Methylmercaptopurine + PRPP <-> 6-Methylthioinosine-5'-monophosphate + PPi + H+  (cytosol)
   Genes: hiu:HIB_13100

5. 6-Thioinosine 5'-Monophosphate:Diphosphate Phospho-D-Ribosyltransferase, EC 2.4.2.8
   Mercaptopurine + PRPP <-> 6-Thioinosine 5'-monophosphate + PPi + H+  (cytosol)
   Genes: hiu:HIB_13100

6. 6-thioinosine 5'-monophosphate:NAD+ oxidoreductase, EC 1.1.1.205
   H2O + NAD + 6-Thioinosine 5'-monophosphate <-> 6-Thioxanthine 5'-monophosphate + NADH + H+  (cytosol)
   Genes: hhz:NCTC10839_00098 or mka:MK1600

7. 6-Thioxanthine 5'-Monophosphate:L-Glutamine Amido-Ligase (Amp-Forming), EC 6.3.5.2
   6-Thioxanthine 5'-monophosphate + H2O + ATP + L-Glutamine <-> 6-Thioguanosine monophosphate + PPi + AMP + L-Glutamate + 3 H+  (cytosol)
   Genes: hay:C3V42_02680

8. 6-Thioguanosine Monophosphate:Diphosphate Phospho-D-Ribosyltransferase, EC 2.4.2.8
   Thioguanine + PRPP <-> 6-Thioguanosine monophosphate + PPi + H+  (cytosol)
   Genes: hiu:HIB_13100

9. ATP:5-fluorodeoxyuridine 5'-phosphotransferase, EC 2.7.1.21
   Floxuridine + ATP <-> 5-Fluorodeoxyuridine monophosphate + ADP + H+  (cytosol)
   Genes: hip:CGSHiEE_00345